Glycolysis/gluconeogenesis in Listeria monocytogenes
Subsystem of Listeria_monocytogenes_Finland_1988 (opencobra/cobratoolbox), a genome-scale metabolic model of Listeria monocytogenes. It holds 30 reactions and 38 genes.

1. 6-phospho-beta-glucosidase, EC 3.2.1.86
   H2O + Salicin 6-phosphate -> 2-(Hydroxymethyl)phenol + D-Glucose 6-phosphate  (cytosol)
   Genes: 393127.9.peg.745 or 393127.9.peg.287 or 393127.9.peg.333 or 393127.9.peg.929 or 393127.9.peg.19 or 393127.9.peg.539 or 393127.9.peg.524 or 393127.9.peg.276 or 393127.9.peg.2735 or 393127.9.peg.2745

2. alpha-D-Glucose 6-phosphate ketol-isomerase, EC 5.1.3.15, 5.3.1.9
   D-Glucose 6-phosphate <-> beta-D-glucose 6-phosphate  (cytosol)
   Genes: 393127.9.peg.2331

3. beta-D-Glucose 6-phosphate ketol-isomerase, EC 5.3.1.9
   beta-D-glucose 6-phosphate <-> D-Fructose 6-phosphate  (cytosol)
   Genes: 393127.9.peg.2331

4. phosphofructokinase, EC 2.7.1.11
   ATP + D-Fructose 6-phosphate -> H+ + ADP + D-Fructose 1,6-bisphosphate  (cytosol)
   Genes: 393127.9.peg.1580

5. fructose-bisphosphate aldolase, EC 4.1.2.13
   D-Fructose 1,6-bisphosphate <-> Dihydroxyacetone phosphate + Glyceraldehyde 3-phosphate  (cytosol)
   Genes: 393127.9.peg.2156 or 393127.9.peg.2525

6. triose-phosphate isomerase, EC 5.3.1.1
   Dihydroxyacetone phosphate <-> Glyceraldehyde 3-phosphate  (cytosol)
   Genes: 393127.9.peg.2418 or 393127.9.peg.360

7. glyceraldehyde-3-phosphate dehydrogenase, EC 1.2.1.12, 1.2.1.59
   phosphate + NAD+ + Glyceraldehyde 3-phosphate <-> H+ + NADH + 3-Phospho-D-glyceroyl phosphate  (cytosol)
   Genes: 393127.9.peg.2420

8. phosphoglycerate kinase, EC 2.7.2.3
   ATP + 3-Phospho-D-glycerate <-> ADP + 3-Phospho-D-glyceroyl phosphate  (cytosol)
   Genes: 393127.9.peg.2419

9. fructose-bisphosphatase, EC 3.1.3.11
   H2O + D-Fructose 1,6-bisphosphate -> phosphate + D-Fructose 6-phosphate  (cytosol)
   Genes: 393127.9.peg.839

10. glucose-6-phosphate isomerase, EC 5.3.1.9
   D-Glucose 6-phosphate <-> D-Fructose 6-phosphate  (cytosol)
   Genes: 393127.9.peg.2331

11. phosphoglucomutase
   beta D-Glucose 1-phosphate <-> beta-D-glucose 6-phosphate  (cytosol)
   Genes: 393127.9.peg.2794

12. phosphoglucomutase, EC 5.4.2.2, 5.4.2.5, 5.4.2.8
   D-Glucose 1-phosphate <-> D-Glucose 6-phosphate  (cytosol)

13. Salicin 6 phosphate glucohydrolase
   H2O + Salicin 6-phosphate -> 2-(Hydroxymethyl)phenol + beta-D-glucose 6-phosphate  (cytosol)
   Genes: 393127.9.peg.745 or 393127.9.peg.287 or 393127.9.peg.333 or 393127.9.peg.929 or 393127.9.peg.19 or 393127.9.peg.539 or 393127.9.peg.524 or 393127.9.peg.276 or 393127.9.peg.2735 or 393127.9.peg.2745

14. Arbutin 6-phosphate glucohydrolase, EC 3.2.1.86
   H2O + Arbutin 6-phosphate -> D-Glucose 6-phosphate + Hydroquinone  (cytosol)
   Genes: 393127.9.peg.745 or 393127.9.peg.287 or 393127.9.peg.333 or 393127.9.peg.929 or 393127.9.peg.19 or 393127.9.peg.539 or 393127.9.peg.524 or 393127.9.peg.276 or 393127.9.peg.2735 or 393127.9.peg.2745

15. Arbutin 6-phosphate glucohydrolase
   H2O + Arbutin 6-phosphate -> beta-D-glucose 6-phosphate + Hydroquinone  (cytosol)
   Genes: 393127.9.peg.745 or 393127.9.peg.287 or 393127.9.peg.333 or 393127.9.peg.929 or 393127.9.peg.19 or 393127.9.peg.539 or 393127.9.peg.524 or 393127.9.peg.276 or 393127.9.peg.2735 or 393127.9.peg.2745

16. alcohol dehydrogenase (ethanol), EC 1.1.1.1, 1.1.1.71
   NAD+ + ethanol <-> H+ + acetaldehyde + NADH  (cytosol)
   Genes: 393127.9.peg.1168 or 393127.9.peg.778 or 393127.9.peg.1645

17. 6-phospho-beta-glucosidase
   H2O + 6-Phospho-beta-D-glucosyl-(1,4)-D-glucose -> D-Glucose 6-phosphate + D-glucose  (cytosol)
   Genes: 393127.9.peg.745 or 393127.9.peg.287 or 393127.9.peg.333 or 393127.9.peg.929 or 393127.9.peg.19 or 393127.9.peg.539 or 393127.9.peg.524 or 393127.9.peg.276 or 393127.9.peg.2735 or 393127.9.peg.2745

18. aldose 1-epimerase (glucose), reversible
   beta D-glucose <-> D-glucose  (cytosol)
   Genes: 393127.9.peg.2439

19. hexokinase (D-glucose:ATP), EC 2.7.1.1, 2.7.1.2
   ATP + D-glucose -> H+ + D-Glucose 6-phosphate + ADP  (cytosol)
   Genes: 393127.9.peg.1345

20. enolase, EC 4.2.1.11
   D-Glycerate 2-phosphate <-> H2O + Phosphoenolpyruvate  (cytosol)
   Genes: 393127.9.peg.2416

21. pyruvate kinase, EC 2.7.1.40
   H+ + Phosphoenolpyruvate + ADP -> ATP + pyruvate  (cytosol)
   Genes: 393127.9.peg.1579

22. L-lactate dehydrogenase, EC 1.1.1.27
   NAD+ + (S)-lactate <-> H+ + NADH + pyruvate  (cytosol)
   Genes: 393127.9.peg.1680 or 393127.9.peg.221 or 393127.9.peg.1543

23. pyruvate dehydrogenase (lipoamide), EC 1.2.4.1
   H+ + pyruvate + lipoamide -> CO2 + S-Acetyldihydrolipoamide  (cytosol)

24. pyruvate dehydrogenase (dihydrolipoamide) reversible, EC 2.3.1.12, 2.3.1.168
   CoA + S-Acetyldihydrolipoamide <-> dihydrolipoamide + Acetyl-CoA  (cytosol)
   Genes: 393127.9.peg.1069

25. pyruvate dehydrogenase (dihydrolipoamide dehydrogenase)
   dihydrolipoamide + NAD+ -> H+ + NADH + lipoamide  (cytosol)
   Genes: 393127.9.peg.1377 or 393127.9.peg.1070

26. Pyruvate,phosphate dikinase., EC 2.7.9.1
   phosphate + ATP + pyruvate -> H+ + AMP + Diphosphate + Phosphoenolpyruvate  (cytosol)
   Genes: 393127.9.peg.1885

27. fructose-1-phosphate kinase, EC 2.7.1.56
   ATP + D-Fructose 1-phosphate -> H+ + ADP + D-Fructose 1,6-bisphosphate  (cytosol)
   Genes: 393127.9.peg.2117 or 393127.9.peg.2300

28. ATPD-glucose 6-phosphotransferase
   ATP + beta D-glucose -> H+ + beta-D-glucose 6-phosphate + ADP  (cytosol)
   Genes: 393127.9.peg.1345

29. Phosphofructokinase, EC 2.7.1.11, 2.7.1.144, 2.7.1.56
   ATP + D-Tagatose 6-phosphate -> H+ + ADP + D-Tagatose 1,6-biphosphate  (cytosol)
   Genes: 393127.9.peg.1580 or (393127.9.peg.2117 and (393127.9.peg.2300 or 393127.9.peg.2117))

30. phosphoglycerate mutase, EC 5.4.2.1, 5.4.2.11, 5.4.2.12
   D-Glycerate 2-phosphate <-> 3-Phospho-D-glycerate  (cytosol)
   Genes: 393127.9.peg.2417 or 393127.9.peg.2230